A KEGG organism pathway
Organism: Listeria monocytogenes La111 (serotype 1/2a) (Prokaryotes > Bacteria > Bacilli > Listeria)
Derived from the reference map by orthology, which does not show that the pathway is active here.

[Reactions]
Phenylpyruvate <=> L-Phenylalanine. L-Phenylalanine + 2-Oxoglutarate <=> Phenylpyruvate + L-Glutamate (R00694, EC 2.6.1.1, 2.6.1.9). Catalysed by aspartate aminotransferase: BN418_2279; histidinol-phosphate aminotransferase: BN418_2311.
D-Phenylalanine <=> Phenylpyruvate. D-Phenylalanine + 2-Oxoglutarate <=> Phenylpyruvate + D-Glutamate (R01582, EC 2.6.1.21). Catalysed by D-alanine transaminase: BN418_1908.
2-Phenylacetamide => Phenylacetic acid. 2-Phenylacetamide + H2O <=> Phenylacetic acid + Ammonia (R02540, EC 3.5.1.4). Catalysed by amidase: BN418_1018, BN418_3084.

The pathway described above: Phenylalanine metabolism - Listeria monocytogenes La111 (serotype 1/2a)
KEGG pathway lmoe00360
Class: Metabolism > Amino acid metabolism
